Gut microbiome atlas model msp_0416: Propanoate metabolism
Organism: [Bacteroides] sp. CAG:709 (metagenomic species pangenome msp_0416)
10 reactions.
The model file names no subsystems; reactions are grouped by the subsystem or pathway that their identifiers have in BiGG, VMH, KEGG or MetaCyc, so a group may be only a fragment of its pathway.

reaction | equation | compartment | EC | gene rule | PMID
rxn00675: Propinol adenylate:CoA ligase (AMP-forming) | CoA + Propionyladenylate → AMP + Propionyl-CoA | cytosol | 6.2.1.1, 6.2.1.17 | - | -
rxn00670: acetyl-CoA:phosphate acetyltransferase | Phosphate + H+ + Propionyl-CoA ⇌ CoA + Propionyl phosphate | cytosol | 2.3.1.8 | - | -
rxn00985: ATP:acetate phosphotransferase | ADP + Propionyl phosphate → ATP + H+ + Propionate | cytosol | 2.7.2.1, 2.7.2.15 | - | -
rxn01056: Acetyl-CoA:propanoate CoA-transferase | Propionate + Lactoyl-CoA ⇌ Propionyl-CoA + L-Lactate | cytosol | 2.8.3.1 | - | -
rxn00741: 2-Hydroxybutyrate:NAD+ oxidoreductase | NADH + H+ + 2-Oxobutyrate → NAD + 2-Hydroxybutyrate | cytosol | 1.1.1.27 | - | -
rxn00748: Glycerone-phosphate phospho-lyase | Glycerone-phosphate → Phosphate + H+ + 2-Oxopropanal | cytosol | 4.2.3.3 | - | -
rxn00986: Propanoate:CoA ligase (AMP-forming) | PPi + Propionyladenylate → ATP + H+ + Propionate | cytosol | 6.2.1.1, 6.2.1.17 | - | -
rxn00990: Acetoacetyl-CoA:acetate CoA-transferase | Acetate + Acetoacetyl-CoA ⇌ Acetyl-CoA + Acetoacetate | cytosol | 2.8.3.8 | - | -
rxn01710: Propane-1,3-diol:NAD+ 1-oxidoreductase | NADH + H+ + Propanal → NAD + Optal | cytosol | 1.1.1.202 | - | -
rxn04794: Acetyl-CoA:formate C-acetyltransferase | CoA + 2-Oxobutyrate → Formate + Propionyl-CoA | cytosol | 2.3.1.54 | - | -